proline synthesis in Arabidopsis thaliana
Subsystem of ArabidopsisCoreModel (emilpaulitz/PCM), a genome-scale metabolic model of Arabidopsis thaliana. It holds 10 reactions and 7 genes.

1. Arginase_m, EC 3.5.3.1
   H+ + H2O + L-Arginine → L-Ornithine + Urea  (mitochondrion)
   Genes: ARGAH1 or ARGAH2
   KEGG R00551

2. Orn aminotransferase, EC 2.6.1.13
   2-Oxoglutarate + L-Ornithine ⇌ L-Glutamate + Glutamate 5-semialdehyde  (mitochondrion)
   Genes: DELTA-OAT
   KEGG R00667

3. spontaneous
   Glutamate 5-semialdehyde → H+ + H2O + 1-Pyrroline-5-carboxylate  (mitochondrion)
   KEGG R03314

4. Glu kinase, EC 2.7.2.11
   ATP + L-Glutamate → ADP + Glutamate 5-phosphate  (mitochondrion)
   Genes: P5CS1 or P5CS2
   KEGG R00239

5. GluSeA dehydrogenase, EC 1.2.1.41
   H+ + NADPH + Glutamate 5-phosphate → Orthophosphate + NADP+ + Glutamate 5-semialdehyde  (mitochondrion)
   Genes: P5CS2 or P5CS1
   KEGG R03313

6. Urease_m, EC 3.5.1.5
   H+ + H2O + Urea → CO2 + 2 Ammonia  (mitochondrion)
   Genes: URE
   KEGG R00131

7. Glu kinase, EC 2.7.2.11
   ATP + L-Glutamate → ADP + Glutamate 5-phosphate  (cytosol)
   Genes: P5CS1 or P5CS2
   KEGG R00239

8. GluSeA dehydrogenase, EC 1.2.1.41
   NADPH + Glutamate 5-phosphate → Orthophosphate + NADP+ + Glutamate 5-semialdehyde  (cytosol)
   Genes: P5CS2 or P5CS1
   KEGG R03313

9. spontaneous
   Glutamate 5-semialdehyde → H+ + H2O + 1-Pyrroline-5-carboxylate  (cytosol)
   KEGG R03314

10. P5C reductase, EC 1.5.1.2
   H+ + NADH + 1-Pyrroline-5-carboxylate → NAD+ + L-Proline  (cytosol)
   Genes: P5CR
   KEGG R01248